SRR9274694.asm1 (Gibbons-Lab/2021_microbiome_course_data): Alternate Carbon and Nitrogen source, Amines and Polyamines Metabolism
Organism: an organism or community that the file does not name
7 reactions and 2 genes.
The model file names no subsystems; reactions are grouped by the subsystem or pathway that their identifiers have in BiGG, VMH, KEGG or MetaCyc, so a group may be only a fragment of its pathway.

- Betaine aldehyde + H2O + NADP+ → Glycine betaine + 2 H+ + NADPH in the cytosol. Betaine-aldehyde dehydrogenase (EC 1.2.1.8), encoded by k141_1195_40. Rhea 30067, 30068; KEGG R02566; MetaNetX MNXR96238.
- Choline sulfate + H2O → Choline + H+ + Sulfate in the cytosol. CHOLINE-SULFATASE-RXN (EC 3.1.6.6), encoded by k141_1666_179. Rhea 20820, 20821; KEGG R01028; MetaNetX MNXR96704.
- L-Carnitine + NAD+ → 3 dehydrocarnitine + H+ + NADH in the cytosol. Carnitine 3 dehydrogenase, no gene assigned.
- 3 dehydrocarnitine + Succinyl-CoA → 3 dehydrocarnitine coenzyme A + Succinate in the cytosol. 3 oxoacid CoA transferase  Succinyl CoA dehydrocarnitine, no gene assigned.
- CoA + 3 dehydrocarnitine coenzyme A ⇌ Acetyl-CoA + Glycine betaine coenzyme A in the cytosol. Glycine betaine CoA C acetyltransferase, no gene assigned.
- Glycine betaine coenzyme A + H2O → CoA + Glycine betaine + H+ in the cytosol. Glycine betaine CoA thioesterase, no gene assigned.
- Putrescine + Pyruvate → 4-Aminobutanal + L-Alanine in the cytosol. Putrescine Transaminase  pyruvate, no gene assigned.

Genes: k141_1195_40, k141_1666_179